One subsystem of AGORA2 Pediococcus acidilactici 7 4, a genome-scale metabolic model of Pediococcus acidilactici 7 4, version 2.01: 11 reactions and 13 genes.
Reactions are grouped by the subsystem they have in other AGORA2 strains.

- D-Fructose 1-phosphate <-> Dihydroxyacetone phosphate + D-Glyceraldehyde in the cytoplasm. D-Fructose 1-Phosphate D-Glyceraldehyde-3-Phosphate-Lyase (EC 4.1.2.13), encoded by 563194.3.peg.1298 or 563194.3.peg.1826. Rhea 30854; KEGG R02568; MetaNetX MNXR99460.
- L-Rhamnulose 1-phosphate <-> Dihydroxyacetone phosphate + (S)-lactaldehyde in the cytoplasm. Rhamnulose-1-phosphate aldolase (EC 4.1.2.19), encoded by 563194.3.peg.741. MetaNetX MNXR84117.
- L-fucose <-> L-fuculose in the cytoplasm. L-fucose isomerase (EC 5.3.1.25), encoded by 563194.3.peg.761. MetaNetX MNXR2192.
- H2O + mannotriose (beta-1,4) <-> D-Galactose + Melibiose in the cytoplasm. Alpha-galactosidase (EC 3.2.1.22), encoded by 563194.3.peg.1120. MetaNetX MNXR79744.
- D-Mannose 1-phosphate <-> D-Mannose 6-phosphate in the cytoplasm. Phosphomannomutase (EC 5.4.2.8), encoded by 563194.3.peg.931. Rhea 11143; KEGG R01818; MetaNetX MNXR101729.
- D-Mannose 6-phosphate <-> D-Fructose 6-phosphate in the cytoplasm. Mannose-6-Phosphate Isomerase (EC 5.3.1.8), encoded by 563194.3.peg.1283. KEGG R01819; MetaNetX MNXR101382.
- D-Fructose 6-phosphate + phosphate -> Acetyl phosphate + D-Erythrose 4-phosphate + H2O in the cytoplasm. D-Fructose-6-phosphate D-erythrose-4-phosphate-lyase (EC 4.1.2.22), encoded by 563194.3.peg.1034. MetaNetX MNXR84793.
- L-Rhamnose <-> L-Rhamnulose in the cytoplasm. L-rhamnose isomerase (EC 5.3.1.14), encoded by 563194.3.peg.742. MetaNetX MNXR4630.
- ATP + L-Rhamnulose -> ADP + H+ + L-Rhamnulose 1-phosphate in the cytoplasm. rhamnulokinase (EC 2.7.1.5), encoded by 563194.3.peg.744 or 563194.3.peg.760. MetaNetX MNXR4631.
- D-glucose <-> D-Fructose in the cytoplasm. xylose isomerase (EC 5.3.1.5), encoded by 563194.3.peg.1816 or 563194.3.peg.200. MetaNetX MNXR93649.
- ATP + D-Fructose -> ADP + D-Fructose 6-phosphate + H+ in the cytoplasm. Hexokinase (D-Fructose:ATP) (EC 2.7.1.1, 2.7.1.4), no gene assigned. KEGG R00867; MetaNetX MNXR100614.

Genes: 563194.3.peg.1034, 563194.3.peg.1298, 563194.3.peg.1826, 563194.3.peg.761, 563194.3.peg.1283, 563194.3.peg.1120, 563194.3.peg.931, 563194.3.peg.742, 563194.3.peg.744, 563194.3.peg.760, 563194.3.peg.741, 563194.3.peg.1816, 563194.3.peg.200

Subsystem: Fructose and mannose metabolism